# Tryptophan metabolism - Pantoea ananatis LMG 20103
KEGG pathway pam00380
Organism: Pantoea ananatis LMG 20103 (Prokaryotes > Bacteria > Enterobacteria > Pantoea)
Derived from the reference map by orthology, which does not show that the pathway is active here.
Class: Metabolism > Amino acid metabolism

[Reactions]
  L-Tryptophan => Indole. L-Tryptophan + H2O <=> Indole + Pyruvate + Ammonia (R00673, EC 4.1.99.1). Catalysed by tryptophanase: tnaA (PANA_0116).
  3-Hydroxyanthranilate => Cinnavalininate. 2 3-Hydroxyanthranilate + 4 Oxygen <=> Cinnavalininate + 2 Superoxide + 2 Hydrogen peroxide + 2 H+ (R02670, EC 1.11.1.21, 1.11.1.6). Catalysed by catalase: katA (PANA_1871), katE (PANA_1753); catalase-peroxidase: katG (PANA_0868).
  Indolepyruvate => Indole-3-acetaldehyde. Indolepyruvate <=> Indole-3-acetaldehyde + CO2 (R01974, EC 4.1.1.74). Catalysed by indolepyruvate decarboxylase: ipdC (PANA_2745).
  Indole-3-acetaldehyde => Indole-3-acetate. Indole-3-acetaldehyde + NAD+ + H2O <=> Indole-3-acetate + NADH + H+ (R02678, EC 1.2.1.3). Catalysed by aldehyde dehydrogenase (NAD+): betB (PANA_2415), aldA (PANA_1940).
  2-Oxoadipate => Glutaryl-CoA. 2-Oxoadipate + CoA + NAD+ <=> Glutaryl-CoA + CO2 + NADH + H+ (R01933, EC 1.2.1.-). Catalysed by dihydrolipoyl dehydrogenase: lpdA (PANA_0745); 2-oxoglutarate dehydrogenase E2 component (dihydrolipoamide succinyltransferase): sucB (PANA_1176).
  Crotonoyl-CoA => (S)-3-Hydroxybutanoyl-CoA. (S)-3-Hydroxybutanoyl-CoA <=> Crotonoyl-CoA + H2O (R03026, EC 4.2.1.17). Catalysed by 3-hydroxyacyl-CoA dehydrogenase / enoyl-CoA hydratase / 3-hydroxybutyryl-CoA epimerase: fadJ (PANA_2693); 3-hydroxyacyl-CoA dehydrogenase / enoyl-CoA hydratase / 3-hydroxybutyryl-CoA epimerase / enoyl-CoA isomerase: fadB (PANA_0201).
  (S)-3-Hydroxybutanoyl-CoA => Acetoacetyl-CoA. (S)-3-Hydroxybutanoyl-CoA + NAD+ <=> Acetoacetyl-CoA + NADH + H+ (R01975, EC 1.1.1.35). Catalysed by 3-hydroxyacyl-CoA dehydrogenase / enoyl-CoA hydratase / 3-hydroxybutyryl-CoA epimerase: fadJ; 3-hydroxyacyl-CoA dehydrogenase / enoyl-CoA hydratase / 3-hydroxybutyryl-CoA epimerase / enoyl-CoA isomerase: fadB.
  5-Hydroxyindoleacetaldehyde => 5-Hydroxyindoleacetate. 5-Hydroxyindoleacetaldehyde + NAD+ + H2O <=> 5-Hydroxyindoleacetate + H+ + NADH (R04903, EC 1.2.1.3). Catalysed by aldehyde dehydrogenase (NAD+): betB, aldA.
